De Novo Triacylglycerol Biosynthesis TG(20:1(11Z)/18:2(9Z,12Z)/22:1(13Z)) (SMP0155456)

Organism: Bos taurus
Category: Metabolite Pathway / Metabolic
Propagated by homology from SMP0022805

Summary
A triglyceride (TG, triacylglycerol, TAG, or triacylglyceride) is an ester derived from glycerol and three fatty acids. Triglycerides are the main constituents of body fat in humans and other animals, as well as vegetable fat. They are also present in the blood to enable the bidirectional transference of adipose fat and blood glucose from the liver, and are a major component of human skin oils. (Wikipedia) De novo biosynthesis of triglycerides is also known as the phosphatidic acid pathway, and it is mainly associated with the liver and adipose tissue. All membrane-localized enzymes are coloured dark green in the image. First, dihydroxyacetone phosphate (or glycerone phosphate) from glycolysis is used by the cytosolic enzyme glycerol-3-phosphate dehydrogenase [NAD(+)] to synthesize sn-glycerol 3-phosphate. Second, the mitochondrial outer membrane enzyme glycerol-3-phosphate acyltransferase esterifies an acyl-group to the sn-1 position of sn-glycerol 3-phosphate to form 1-acyl-sn-glycerol 3-phosphate (lysophosphatidic acid or LPA). The next three steps are localized to the endoplasmic reticulum membrane. The enzyme 1-acyl-sn-glycerol-3-phosphate acyltransferase converts LPA into phosphatidic acid (1,2-diacyl-sn-glycerol 3-phosphate) by esterifying an acyl-group to the sn-2 position of the glycerol backbone. Next, magnesium-dependent phosphatidate phosphatase catalyzes the conversion of phosphatidic acid into diacylglycerol. Last, the enzyme diacylglycerol O-acyltransferase synthesizes triacylglycerol from diacylglycerol and a fatty acyl-CoA.

Proteins
Glycerol-3-phosphate dehydrogenase [NAD(+)], cytoplasmic (GPD1, Q5EA88)

Metabolites
Coenzyme A; DG(20:1(11Z)/18:2(9Z,12Z)/0:0); Dihydroxyacetone phosphate; Erucoyl-CoA; Glycerol 3-phosphate; Gondoyl-CoA; Hydrogen Ion; Linoleoyl-CoA; LysoPA(20:1(11Z)/0:0); NAD; NADH; PA(20:1(11Z)/18:2(9Z,12Z)); Phosphate; TG(20:1(11Z)/18:2(9Z,12Z)/22:1(13Z)); Water

Reactions among these elements
1. Dihydroxyacetone phosphate + NADH => Glycerol 3-phosphate + NAD; catalyst: Glycerol-3-phosphate dehydrogenase [NAD(+)], cytoplasmic (GPD1)
2. Gondoyl-CoA + Glycerol 3-phosphate => Coenzyme A + LysoPA(20:1(11Z)/0:0); catalyst: Glycerol-3-phosphate acyltransferase (GNPAT)
3. LysoPA(20:1(11Z)/0:0) + Linoleoyl-CoA => Coenzyme A + PA(20:1(11Z)/18:2(9Z,12Z)); catalyst: 1-Acyl-sn-glycerol-3-phosphate acyltransferase
4. PA(20:1(11Z)/18:2(9Z,12Z)) + Water => DG(20:1(11Z)/18:2(9Z,12Z)/0:0) + Phosphate; catalyst: Phosphatidate phosphatase
5. DG(20:1(11Z)/18:2(9Z,12Z)/0:0) + Erucoyl-CoA => TG(20:1(11Z)/18:2(9Z,12Z)/22:1(13Z)) + Coenzyme A; catalyst: Diacylglycerol O-acyltransferase

References
PMID 16305752, PMID 16276094, PMID 11860120, PMID 19393038, PMID 11827942, PMID 12077321